Path2Models BMID000000142396: Thiamine metabolism
Organism: Mycobacterium tuberculosis UT205
9 reactions and 9 genes.
The model assigns no subsystems; reactions are grouped by the KEGG pathway of their KEGG reaction, so a group may be only a fragment of its pathway. Arrows are two-way because the pipeline did not curate directions.

1. glycine oxidase (MNXR17317_i), EC 1.4.3.19
   2-iminoacetate <-> glycine  (intracellular)
   Genes: UDA_0415
   KEGG R07463

2. L-cysteine:[ThiI] sulfurtransferase (MNXR48815_i), EC 2.8.1.7
   L-cysteine zwitterion + [Enzyme]-cysteine <-> L-alanine zwitterion + [Enzyme]-S-sulfanylcysteine  (intracellular)
   Genes: UDA_1464 or UDA_3025c
   KEGG R07460

3. ATP:4-amino-2-methyl-5-phosphomethylpyrimidine phosphotransferase (MNXR55840_i), EC 2.7.4.7
   2-Methyl-4-amino-5-hydroxymethylpyrimidine diphosphate + ADP <-> ATP + 4-amino-2-methyl-5-phosphonatomethylpyrimidine(2-)  (intracellular)
   Genes: UDA_0422c
   KEGG R04509

4. ATP:4-amino-5-hydroxymethyl-2-methylpyrimidine 5-phosphotransferase (MNXR2985_i), EC 2.7.1.49
   H(+) + ADP + 4-amino-2-methyl-5-phosphonatomethylpyrimidine(2-) <-> ATP + 4-amino-5-hydroxymethyl-2-methylpyrimidine  (intracellular)
   Genes: UDA_0422c
   KEGG R03471

5. R03472 (MNXR15334_i)
   4-amino-5-hydroxymethyl-2-methylpyrimidine <-> 5-amino-1-(5-phosphonato-D-ribosyl)imidazol-3-ium  (intracellular)
   Genes: UDA_0423c
   KEGG R03472

6. 2-methyl-4-amino-5-hydroxymethylpyrimidine-diphosphate:4-methyl-5-(2-phosphoethyl)-thiazole 2-methyl-4-aminopyridine-5-methenyltransferase (MNXR55960_i), EC 2.5.1.3
   H(+) + 2-Methyl-4-amino-5-hydroxymethylpyrimidine diphosphate + 4-methyl-5-(2-phosphonatooxyethyl)thiazole(2-) <-> diphosphate(3-) + thiamine(1+) monophosphate(2-)  (intracellular)
   Genes: UDA_0414c
   KEGG R03223

7. ATP:thiamin-phosphate phosphotransferase (MNXR55959_i), EC 2.7.4.16
   ATP + thiamine(1+) monophosphate(2-) <-> ADP + Thiamine diphosphate  (intracellular)
   Genes: UDA_2977c
   KEGG R00617

8. Thiamin diphosphate phosphohydrolase (MNXR55934_i), EC 3.6.1.15
   H2O + Thiamine diphosphate <-> H(+) + thiamine(1+) monophosphate(2-) + phosphate  (intracellular)
   Genes: UDA_2977c
   KEGG R00615

9. 1-Deoxy-D-xylulose-5-phosphate pyruvate-lyase (carboxylating) (MNXR1819_i), EC 2.2.1.7
   H(+) + pyruvate + D-glyceraldehyde 3-phosphate <-> CO(2) + 1-deoxy-D-xylulose 5-phosphate(2-)  (intracellular)
   Genes: UDA_2682c or UDA_3379c
   KEGG R05636